# Fatty acid metabolism - Amycolatopsis thermalba
KEGG pathway athm01212
Organism: Amycolatopsis thermalba (Prokaryotes > Bacteria > Actinomycetota > Amycolatopsis)
The steps and any description are KEGG's general ones. This genome's genes are matched to them by orthology.
Only part of this genome's gene assignments is listed here.
Class: Pathway map

beta-Oxidation (module M00087, complete in this genome):
1) Palmitoyl-CoA => trans-Hexadec-2-enoyl-CoA. Reaction R01279.
2) trans-Hexadec-2-enoyl-CoA <=> (S)-3-Hydroxyhexadecanoyl-CoA. (S)-3-Hydroxyhexadecanoyl-CoA <=> trans-Hexadec-2-enoyl-CoA + H2O (R04738, EC 4.2.1.17). Catalysed by 3-hydroxyacyl-CoA dehydrogenase / enoyl-CoA hydratase / 3-hydroxybutyryl-CoA epimerase: L1857_31510.
3) (S)-3-Hydroxyhexadecanoyl-CoA <=> 3-Oxopalmitoyl-CoA. (S)-3-Hydroxyhexadecanoyl-CoA + NAD+ <=> 3-Oxopalmitoyl-CoA + NADH + H+ (R04737, EC 1.1.1.35). Catalysed by 3-hydroxyacyl-CoA dehydrogenase / enoyl-CoA hydratase / 3-hydroxybutyryl-CoA epimerase: L1857_31510.
4) 3-Oxopalmitoyl-CoA <=> Tetradecanoyl-CoA + Acetyl-CoA. Tetradecanoyl-CoA + Acetyl-CoA <=> CoA + 3-Oxopalmitoyl-CoA (R03991, EC 2.3.1.16). Catalysed by acetyl-CoA acyltransferase: L1857_22650, L1857_24980.
5) Tetradecanoyl-CoA => trans-Tetradec-2-enoyl-CoA. Reaction R03990.
6) trans-Tetradec-2-enoyl-CoA <=> (S)-3-Hydroxytetradecanoyl-CoA. (S)-3-Hydroxytetradecanoyl-CoA <=> trans-Tetradec-2-enoyl-CoA + H2O (R04740, EC 4.2.1.17). Catalysed by 3-hydroxyacyl-CoA dehydrogenase / enoyl-CoA hydratase / 3-hydroxybutyryl-CoA epimerase: L1857_31510.
7) (S)-3-Hydroxytetradecanoyl-CoA <=> 3-Oxotetradecanoyl-CoA. (S)-3-Hydroxytetradecanoyl-CoA + NAD+ <=> 3-Oxotetradecanoyl-CoA + NADH (R04739, EC 1.1.1.35). Catalysed by 3-hydroxyacyl-CoA dehydrogenase / enoyl-CoA hydratase / 3-hydroxybutyryl-CoA epimerase: L1857_31510.
8) 3-Oxotetradecanoyl-CoA <=> Lauroyl-CoA + Acetyl-CoA. Lauroyl-CoA + Acetyl-CoA <=> CoA + 3-Oxotetradecanoyl-CoA (R03858, EC 2.3.1.16). Catalysed by acetyl-CoA acyltransferase: L1857_22650, L1857_24980.
9) Lauroyl-CoA => 2-trans-Dodecenoyl-CoA. Reaction R03857.
10) 2-trans-Dodecenoyl-CoA <=> (S)-3-Hydroxydodecanoyl-CoA. (S)-3-Hydroxydodecanoyl-CoA <=> 2-trans-Dodecenoyl-CoA + H2O (R04170, EC 4.2.1.17). Catalysed by 3-hydroxyacyl-CoA dehydrogenase / enoyl-CoA hydratase / 3-hydroxybutyryl-CoA epimerase: L1857_31510.
11) (S)-3-Hydroxydodecanoyl-CoA <=> 3-Oxododecanoyl-CoA. (S)-3-Hydroxydodecanoyl-CoA + NAD+ <=> 3-Oxododecanoyl-CoA + NADH + H+ (R04741, EC 1.1.1.35). Catalysed by 3-hydroxyacyl-CoA dehydrogenase / enoyl-CoA hydratase / 3-hydroxybutyryl-CoA epimerase: L1857_31510.
12) 3-Oxododecanoyl-CoA <=> Decanoyl-CoA + Acetyl-CoA. Decanoyl-CoA + Acetyl-CoA <=> CoA + 3-Oxododecanoyl-CoA (R04742, EC 2.3.1.16). Catalysed by acetyl-CoA acyltransferase: L1857_22650, L1857_24980.
13) Decanoyl-CoA => trans-Dec-2-enoyl-CoA. Reaction R04754.
14) trans-Dec-2-enoyl-CoA <=> (S)-Hydroxydecanoyl-CoA. (S)-Hydroxydecanoyl-CoA <=> trans-Dec-2-enoyl-CoA + H2O (R04744, EC 4.2.1.17). Catalysed by 3-hydroxyacyl-CoA dehydrogenase / enoyl-CoA hydratase / 3-hydroxybutyryl-CoA epimerase: L1857_31510.
15) (S)-Hydroxydecanoyl-CoA <=> 3-Oxodecanoyl-CoA. Reaction R04743.
16) 3-Oxodecanoyl-CoA <=> Octanoyl-CoA + Acetyl-CoA. Octanoyl-CoA + Acetyl-CoA <=> CoA + 3-Oxodecanoyl-CoA (R03778, EC 2.3.1.16). Catalysed by acetyl-CoA acyltransferase: L1857_22650, L1857_24980.
17) Octanoyl-CoA => trans-Oct-2-enoyl-CoA. Reaction R03777.
18) trans-Oct-2-enoyl-CoA <=> (S)-3-Hydroxyoctanoyl-CoA. (S)-3-Hydroxyoctanoyl-CoA <=> trans-Oct-2-enoyl-CoA + H2O (R04746, EC 4.2.1.17). Catalysed by 3-hydroxyacyl-CoA dehydrogenase / enoyl-CoA hydratase / 3-hydroxybutyryl-CoA epimerase: L1857_31510.
19) (S)-3-Hydroxyoctanoyl-CoA <=> 3-Oxooctanoyl-CoA. (S)-3-Hydroxyoctanoyl-CoA + NAD+ <=> 3-Oxooctanoyl-CoA + NADH + H+ (R04745, EC 1.1.1.35). Catalysed by 3-hydroxyacyl-CoA dehydrogenase / enoyl-CoA hydratase / 3-hydroxybutyryl-CoA epimerase: L1857_31510.
20) 3-Oxooctanoyl-CoA <=> Hexanoyl-CoA + Acetyl-CoA. Hexanoyl-CoA + Acetyl-CoA <=> CoA + 3-Oxooctanoyl-CoA (R04747, EC 2.3.1.16). Catalysed by acetyl-CoA acyltransferase: L1857_22650, L1857_24980.
21) Hexanoyl-CoA => trans-Hex-2-enoyl-CoA. Reaction R04751.
22) trans-Hex-2-enoyl-CoA <=> (S)-Hydroxyhexanoyl-CoA. (S)-Hydroxyhexanoyl-CoA <=> trans-Hex-2-enoyl-CoA + H2O (R04749, EC 4.2.1.17). Catalysed by 3-hydroxyacyl-CoA dehydrogenase / enoyl-CoA hydratase / 3-hydroxybutyryl-CoA epimerase: L1857_31510.
23) (S)-Hydroxyhexanoyl-CoA <=> 3-Oxohexanoyl-CoA. (S)-Hydroxyhexanoyl-CoA + NAD+ <=> 3-Oxohexanoyl-CoA + NADH + H+ (R04748, EC 1.1.1.35). Catalysed by 3-hydroxyacyl-CoA dehydrogenase / enoyl-CoA hydratase / 3-hydroxybutyryl-CoA epimerase: L1857_31510.
24) 3-Oxohexanoyl-CoA <=> Butanoyl-CoA + Acetyl-CoA. Acetyl-CoA + Butanoyl-CoA <=> CoA + 3-Oxohexanoyl-CoA (R01177, EC 2.3.1.16, 2.3.1.9). Catalysed by acetyl-CoA C-acetyltransferase: L1857_01705, L1857_08825, L1857_18010, L1857_19135, L1857_25375, L1857_26840, L1857_26855, L1857_30625, L1857_31515, L1857_32455; acetyl-CoA acyltransferase: L1857_22650, L1857_24980.
25) Butanoyl-CoA <=> Crotonoyl-CoA. Reaction R01175.
26) Crotonoyl-CoA <=> (S)-3-Hydroxybutanoyl-CoA. (S)-3-Hydroxybutanoyl-CoA <=> Crotonoyl-CoA + H2O (R03026, EC 4.2.1.17). Catalysed by 3-hydroxyacyl-CoA dehydrogenase / enoyl-CoA hydratase / 3-hydroxybutyryl-CoA epimerase: L1857_31510.
27) (S)-3-Hydroxybutanoyl-CoA <=> Acetoacetyl-CoA. (S)-3-Hydroxybutanoyl-CoA + NAD+ <=> Acetoacetyl-CoA + NADH + H+ (R01975, EC 1.1.1.35). Catalysed by 3-hydroxyacyl-CoA dehydrogenase / enoyl-CoA hydratase / 3-hydroxybutyryl-CoA epimerase: L1857_31510.
28) Acetoacetyl-CoA <=> Acetyl-CoA. 2 Acetyl-CoA <=> CoA + Acetoacetyl-CoA (R00238, EC 2.3.1.16, 2.3.1.9). Catalysed by acetyl-CoA C-acetyltransferase: L1857_01705, L1857_08825, L1857_18010, L1857_19135, L1857_25375, L1857_26840, L1857_26855, L1857_30625, L1857_31515, L1857_32455; acetyl-CoA acyltransferase: L1857_22650, L1857_24980.

Further reactions:
Acetyl-[acyl-carrier protein] + Malonyl-[acyl-carrier protein] => Acetoacetyl-[acp]. Acetyl-[acyl-carrier protein] + Malonyl-[acyl-carrier protein] <=> Acetoacetyl-[acp] + CO2 + Acyl-carrier protein (R04355, EC 2.3.1.179). Catalysed by 3-oxoacyl-[acyl-carrier-protein] synthase II: L1857_00350.
Butyryl-[acp] + Malonyl-[acyl-carrier protein] => 3-Oxohexanoyl-[acp]. Butyryl-[acp] + Malonyl-[acyl-carrier protein] <=> 3-Oxohexanoyl-[acp] + CO2 + Acyl-carrier protein (R04952, EC 2.3.1.179). Catalysed by 3-oxoacyl-[acyl-carrier-protein] synthase II: L1857_00350.
Hexanoyl-[acp] + Malonyl-[acyl-carrier protein] => 3-Oxooctanoyl-[acp]. Hexanoyl-[acp] + Malonyl-[acyl-carrier protein] <=> 3-Oxooctanoyl-[acp] + CO2 + Acyl-carrier protein (R04957, EC 2.3.1.179). Catalysed by 3-oxoacyl-[acyl-carrier-protein] synthase II: L1857_00350.
Octanoyl-[acp] + Malonyl-[acyl-carrier protein] => 3-Oxodecanoyl-[acp]. Octanoyl-[acp] + Malonyl-[acyl-carrier protein] <=> 3-Oxodecanoyl-[acp] + CO2 + Acyl-carrier protein (R04960, EC 2.3.1.179). Catalysed by 3-oxoacyl-[acyl-carrier-protein] synthase II: L1857_00350.
Decanoyl-[acp] + Malonyl-[acyl-carrier protein] => 3-Oxododecanoyl-[acp]. Decanoyl-[acp] + Malonyl-[acyl-carrier protein] <=> 3-Oxododecanoyl-[acp] + CO2 + Acyl-carrier protein (R04963, EC 2.3.1.179). Catalysed by 3-oxoacyl-[acyl-carrier-protein] synthase II: L1857_00350.
Dodecanoyl-[acyl-carrier protein] + Malonyl-[acyl-carrier protein] => 3-Oxotetradecanoyl-[acp]. Dodecanoyl-[acyl-carrier protein] + Malonyl-[acyl-carrier protein] <=> 3-Oxotetradecanoyl-[acp] + CO2 + Acyl-carrier protein (R04726, EC 2.3.1.179). Catalysed by 3-oxoacyl-[acyl-carrier-protein] synthase II: L1857_00350.
Tetradecanoyl-[acp] + Malonyl-[acyl-carrier protein] => 3-Oxohexadecanoyl-[acp]. Tetradecanoyl-[acp] + Malonyl-[acyl-carrier protein] <=> 3-Oxohexadecanoyl-[acp] + CO2 + Acyl-carrier protein (R04968, EC 2.3.1.179). Catalysed by 3-oxoacyl-[acyl-carrier-protein] synthase II: L1857_00350.
Hexadecanoyl-[acp] => 3-Oxostearoyl-[acp]. Hexadecanoyl-[acp] + Malonyl-[acyl-carrier protein] <=> 3-Oxostearoyl-[acp] + Acyl-carrier protein + CO2 (R07762, EC 2.3.1.179). Catalysed by 3-oxoacyl-[acyl-carrier-protein] synthase II: L1857_00350.

Modules complete in this genome:
beta-Oxidation (M00087)
